1263757.3 (emmamglass/PATHGENN): Purine metabolism
Organism: Mycoplasmoides pneumoniae 54524
49 reactions and 20 genes.
The model file names no subsystems; reactions are grouped by the subsystem or pathway that their identifiers have in BiGG, VMH, KEGG or MetaCyc, so a group may be only a fragment of its pathway.
Gene identifiers with a prefix, such as alus:STSP2_01044, appear to be sequence matches in KEGG and can belong to other species.

1. Sulfate Adenylyltransferase, EC 2.7.7.4
   APS + PPi => Sulfate + ATP  (cytosol)
   Genes: alus:STSP2_01044 or bsym:CIT39_26695 or noa:BKM31_10935 or ppse:BN5_3491

2. Adenylylsulfate Kinase, EC 2.7.1.25
   ATP + APS <=> 3-phosphoadenylylsulfate + ADP + H+  (cytosol)
   Genes: alus:STSP2_01044 or bsym:CIT39_26695 or noa:BKM31_10935 or ppse:BN5_3491

3. 3.6.4.9-RXN, EC 3.6.1.15, 3.6.1.3, 3.6.1.5
   H2O + ATP => ADP + Phosphate + H+  (cytosol)
   Genes: mic:Mic7113_6274

4. GTP:pyruvate 2-O-phosphotransferase, EC 2.7.1.40
   GDP + Phosphoenolpyruvate + H+ <=> Pyruvate + GTP  (cytosol)
   Genes: mpn:MPN303

5. dATP:pyruvate O2-phosphotransferase, EC 2.7.1.40
   Phosphoenolpyruvate + H+ + dGDP <=> Pyruvate + dGTP  (cytosol)
   Genes: mpn:MPN303

6. dATP:pyruvate 2-O-phosphotransferase, EC 2.7.1.40
   Phosphoenolpyruvate + H+ + dADP <=> Pyruvate + dATP  (cytosol)
   Genes: mpn:MPN303

7. ATP:carbamate phosphotransferase, EC 2.7.2.2
   ADP + 2 H+ + Carbamoylphosphate => ATP + CO2 + NH3  (cytosol)
   Genes: mpn:MPN307

8. 2'-Deoxyguanosine 5'-diphosphate:oxidized-thioredoxin, EC 1.17.4.1
   GDP + trdrd <=> H2O + dGDP + trdox  (cytosol)
   Genes: mpn:MPN324 or pzi:CWO85_01355 or mpn:MPN322

9. Dgmp Phosphotransferase, EC 2.7.4.12, 2.7.4.8
   dGMP + ATP + H+ <=> ADP + dGDP  (cytosol)
   Genes: mpj:MPNE_0278

10. 2'-Deoxyadenosine 5'-diphosphate:oxidized-thioredoxin, EC 1.17.4.1
   ADP + trdrd <=> H2O + dADP + trdox  (cytosol)
   Genes: mpn:MPN324 or pzi:CWO85_01355 or mpn:MPN322

11. Atp:Damp Phosphotransferase, EC 2.7.4.11, 2.7.4.3
   ATP + H+ + dAMP <=> ADP + dADP  (cytosol)
   Genes: mpm:MPNA1850

12. Deoxyinosine:orthophosphate ribosyltransferase, EC 2.4.2.1, 2.4.2.4
   HYXN + deoxyribose-1-phosphate => Deoxyinosine + Phosphate  (cytosol)
   Genes: mpn:MPN062

13. APS:ATP adenylyltransferase, EC 2.7.7.53
   ATP + APS => AppppA + Sulfate + H+  (cytosol)
   Genes: marm:YQ22_15820

14. ADP:ATP adenylyltransferase, EC 2.7.7.53
   ATP + ADP => Phosphate + H+ + AppppA  (cytosol)
   Genes: marm:YQ22_15820

15. Adenylokinase, EC 2.7.4.3
   ATP + AMP + H+ <=> 2 ADP  (cytosol)
   Genes: mpm:MPNA1850

16. Guanosine-3',5'-bis(diphosphate) 3'-pyrophosphohydrolase, EC 3.1.7.2
   Guanosine 3',5'-bis(diphosphate) + H2O => PPi + GDP  (cytosol)
   Genes: mpb:C985_0400

17. Gtp Diphosphokinase, EC 2.7.6.5
   ATP + GTP <=> Guanosine 5'-triphosphate,3'-diphosphate + AMP + 2 H+  (cytosol)
   Genes: mpb:C985_0400

18. 2',3'-Cyclic GMP 3'-nucleotidohydrolase, EC 3.1.4.16
   2',3'-Cyclic GMP + H2O <=> Gp + H+  (cytosol)
   Genes: upr:UP3_c0081

19. 3'-nucleotidase (GMP), EC 3.1.3.6
   H2O + Gp => Phosphate + Guanosine  (cytosol)
   Genes: upr:UP3_c0081

20. 5'-AMP nucleotidase, EC 3.1.3.5
   H2O + GMP <=> Phosphate + Guanosine  (cytosol)
   Genes: upr:UP3_c0081

21. 2',3'-Cyclic AMP 3'-nucleotidohydrolase, EC 3.1.4.16
   2',3'-Cyclic AMP + H2O <=> 3'-AMP + H+  (cytosol)
   Genes: upr:UP3_c0081

22. 3'-Adenosine monophosphate phosphohydrolase, EC 3.1.3.6
   H2O + 3'-AMP => Phosphate + Adenosine  (cytosol)
   Genes: upr:UP3_c0081

23. ADENOSINE-KINASE-RXN, EC 2.7.1.20, 2.7.1.74
   Adenosine + ATP => ADP + AMP + H+  (cytosol)
   Genes: mpm:MPNA3860

24. Purine Nucleoside Phosphorylase, EC 2.4.2.1
   Phosphate + Adenosine <=> Adenine + Ribose 1-phosphate  (cytosol)
   Genes: mpn:MPN062

25. ADENPRIBOSYLTRAN-RXN, EC 2.4.2.7, 2.4.2.8
   PRPP + Adenine => PPi + AMP + H+  (cytosol)
   Genes: syf:Synpcc7942_2454 or mpn:MPN395 or mpn:MPN672

26. Deoxyadenosine:orthophosphate ribosyltransferase, EC 2.4.2.1
   Adenine + deoxyribose-1-phosphate => Phosphate + Deoxyadenosine  (cytosol)
   Genes: mpn:MPN062

27. ATP:deoxyadenosine 5'-phosphotransferase, EC 2.7.1.76
   Deoxyadenosine + ATP <=> dAMP + ADP + H+  (cytosol)
   Genes: mpm:MPNA3860

28. 2'-Deoxyadenosine 5'-monophosphate phosphohydrolase, EC 3.1.3.5
   H2O + dAMP => Phosphate + Deoxyadenosine  (cytosol)
   Genes: upr:UP3_c0081

29. Inosine:Phosphate Alpha-D-Ribosyltransferase, EC 2.4.2.1, 2.4.2.15
   HYXN + Ribose 1-phosphate => Inosine + Phosphate  (cytosol)
   Genes: mpn:MPN062

30. 5'-AMP nucleotidase, EC 3.1.3.5, 3.1.3.99
   H2O + IMP <=> Phosphate + Inosine  (cytosol)
   Genes: upr:UP3_c0081

31. Xanthosine:Orthophosphate Ribosyltransferase, EC 2.4.2.-, 2.4.2.1
   XAN + Ribose 1-phosphate => Xanthosine + Phosphate  (cytosol)
   Genes: mpn:MPN062

32. Purine Nucleoside Phosphorylase, EC 2.4.2.1, 2.4.2.15
   Guanine + Ribose 1-phosphate => Guanosine + Phosphate  (cytosol)
   Genes: mpn:MPN062

33. 5'-Nucleotidase, EC 3.1.3.5
   H2O + AMP => Phosphate + Adenosine  (cytosol)
   Genes: upr:UP3_c0081

34. 2'-Deoxyguanosine 5'-monophosphate phosphohydrolase, EC 3.1.3.5
   H2O + dGMP => Phosphate + Deoxyguanosine  (cytosol)
   Genes: upr:UP3_c0081

35. Ribose-5-phosphate:ammonia ligase (ADP-forming), EC 6.3.4.7
   ATP + NH3 + alpha-D-Ribose 5-phosphate => 5-Phosphoribosylamine + ADP + Phosphate + H+  (cytosol)

36. 5-Phospho-D-ribosylamine:glycine ligase (ADP-forming), EC 6.3.4.13
   ATP + Glycine + 5-Phosphoribosylamine => GAR + ADP + Phosphate + H+  (cytosol)

37. 10-Formyltetrahydrofolate:5'-Phosphoribosylglycinamide Formyltransferase, EC 2.1.2.2
   10-Formyltetrahydrofolate + GAR => N-Formyl-GAR + H+ + Tetrahydrofolate  (cytosol)

38. 5'-Phosphoribosylformylglycinamide:L-Glutamine Amido-Ligase (Adp-Forming), EC 6.3.5.3
   N-Formyl-GAR + H2O + ATP + L-Glutamine => ADP + Phosphate + L-Glutamate + H+ + 5'-Phosphoribosylformylglycinamidine  (cytosol)

39. 2-(Formamido)-N1-(5-Phosphoribosyl)Acetamidine Cyclo-Ligase (Adp-Forming), EC 6.3.3.1
   5'-Phosphoribosylformylglycinamidine + ATP => ADP + Phosphate + H+ + AIR  (cytosol)

40. Ribose-5-phosphate:ammonia ligase (ADP-forming), EC 6.3.4.7
   ATP + NH3 + ribose-5-phosphate => 5-Phosphoribosylamine + ADP + Phosphate + H+  (cytosol)

41. Diphosphate 5-Phospho-Alpha-D-Ribosyltransferase, EC 2.4.2.22, 2.4.2.7, 2.4.2.8
   Guanine + PRPP => GMP + PPi + H+  (cytosol)
   Genes: syf:Synpcc7942_2454 or mpn:MPN395 or mpn:MPN672

42. Guanylate Kinase, EC 2.7.4.8
   ATP + H+ + GMP <=> ADP + GDP  (cytosol)
   Genes: mpj:MPNE_0278

43. Gmp:Diphosphate 5-Phospho-Alpha-D-Ribosyltransferase, EC 2.4.2.22, 2.4.2.7, 2.4.2.8
   PPi + H+ + GMP => Guanine + PRPP  (cytosol)

44. 1-(5'-Phosphoribosyl)-5-Amino-4-Imidazolecarboxamide:Pyrophosphate Phosphoribosyltransferase, EC 2.4.2.7
   5-Amino-4-imidazolecarboxyamide + PRPP => AICAR + PPi + H+  (cytosol)
   Genes: syf:Synpcc7942_2454 or mpn:MPN395

45. Hypoxanthine Phosphoribosyltransferase, EC 2.4.2.8
   PRPP + HYXN => IMP + PPi + H+  (cytosol)
   Genes: mpn:MPN672

46. Inosine-5'-Phosphate:Nadp+ Oxidoreductase (Aminating), EC 1.6.6.8, 1.7.1.7
   NADP + NH3 + IMP => NADPH + 2 H+ + GMP  (cytosol)

47. Xmp:Pyrophosphate Phosphoribosyltransferase, EC 2.4.2.22, 2.4.2.8
   PRPP + XAN => XMP + PPi + H+  (cytosol)
   Genes: mpn:MPN672

48. Xanthosine 5'-Phosphate Phosphohydrolase, EC 3.1.3.5
   H2O + XMP => Phosphate + Xanthosine  (cytosol)
   Genes: upr:UP3_c0081

49. Deoxyguanosine:orthophosphate ribosyltransferase, EC 2.4.2.1, 2.4.2.4
   Guanine + deoxyribose-1-phosphate => Deoxyguanosine + Phosphate  (cytosol)
   Genes: mpn:MPN062